anandamide biosynthesis II in an organism or community that the file does not name
Subsystem of 374_genome (pavan-kumar-s/community_modelling), a genome-scale metabolic model of an organism or community that the file does not name. It holds 4 reactions and 1 gene.

reaction | equation | compartment | EC | gene rule | PMID
rxn05971_c0: CDP-choline:1,2-diacyl-sn-glycerol cholinephosphotransferase | CDPcholine + 1,2-Diacyl-sn-glycerol → H+ + CMP + Lecithin | cytosol | 2.7.8.2, 2.7.8.16 | NODE_1_638275_637310 | -
rxn06652_c0: CDP-choline:1-alkyl-2-acetylglycerol cholinephosphotransferase | CDPcholine + 1-Alkyl-2-acetyl-sn-glycerol ⇌ H+ + CMP + 2-Acetyl-1-alkyl-sn-glycero-3-phosphocholine | cytosol | 2.7.8.2, 2.7.8.16 | NODE_1_638275_637310 | -
rxn06812_c0: CMP-N-trimethyl-2-aminoethylphosphonate:1,2-diacylglycerol cholinephosphotransferase | 1,2-Diacyl-sn-glycerol + CMP-2-trimethylaminoethylphosphonate ⇌ H+ + CMP + Diacylglyceryl-2-trimethylaminoethylphosphonate | cytosol | 2.7.8.2, 2.7.8.16 | NODE_1_638275_637310 | -
rxn07266_c0: rxn07266 | CDPcholine + 1-Alkyl-2-acylglycerol ⇌ H+ + CMP + 1-Radyl-2-acyl-sn-glycero-3-phosphocholine | cytosol | 2.7.8.2, 2.7.8.16 | NODE_1_638275_637310 | -